Ascorbate and aldarate metabolism in Streptomyces venezuelae
Subsystem of 54571.0 (lanl/friendlyNets), a genome-scale metabolic model of Streptomyces venezuelae. It holds 3 reactions and 2 genes.
The model file names no subsystems; reactions are grouped by the subsystem or pathway that their identifiers have in BiGG, VMH, KEGG or MetaCyc, so a group may be only a fragment of its pathway.

1. L-gulono-1,4-lactone:oxygen 2-oxidoreductase, EC 1.1.3.8
   L-Gulonolactone + O2 → L-xylo-Hexulonolactone + H2O2  (cytosol)
   Genes: WP_015032406.1

2. rxn00449, EC 1.1.3.8
   L-Ascorbate + H+ ⇌ L-xylo-Hexulonolactone  (cytosol)
   Genes: WP_015032406.1

3. 5-Dehydro-4-deoxy-D-glucarate hydro-lyase (decarboxylating), EC 4.2.1.41
   5-Dehydro-4-deoxy-D-glucarate + H+ → H2O + CO2 + 2,5-Dioxopentanoate  (cytosol)
   Genes: WP_015032734.1

Genes: WP_015032406.1, WP_015032734.1